One subsystem of Path2Models BMID000000142255, a genome-scale metabolic model of Helicobacter pylori (strain Cuz20): 1 reaction and 1 gene.
The model assigns no subsystems; reactions are grouped by the KEGG pathway of their KEGG reaction, so a group may be only a fragment of its pathway. Arrows are two-way because the pipeline did not curate directions.

1. 2-Hydroxy-5-methyl-cis,cis-muconate 2-Oxo-5-methyl-cis-muconate isomerase, EC 5.3.2.-
   2-Hydroxy-5-methyl-cis,cis-muconate <-> 5-methyl-2-oxo-3-hexene-1,6-dioate  (intracellular)
   Genes: HPCU_04855

Subsystem: Xylene degradation